L_lactis_3A (DriesClose/Validation-PaRMMoSaHN): L-threonine degradation V
Organism: an organism or community that the file does not name
5 reactions and 5 genes.

- L-Serine -> Pyruvate + NH3 in the cytosol. L-serine ammonia-lyase (EC 4.3.1.19, 4.2.1.16), encoded by EABAIN_04440 and EABAIN_04445.
- L-Threonine -> NH3 + 2-Oxobutyrate in the cytosol. L-threonine ammonia-lyase (2-oxobutanoate-forming) (EC 4.3.1.19, 4.2.1.16), encoded by EABAIN_06490.
- NAD + CoA + 3-Methyl-2-oxobutanoate -> CO2 + NADH + Isobutyryl-CoA in the cytosol. 3-methyl-2-oxobutanoate:NAD+ oxidoreductase (CoA-mehtylpropanoylating) (EC 1.2.1.25), encoded by EABAIN_00235 and EABAIN_00240.
- NAD + CoA + 4MOP -> CO2 + NADH + Isovaleryl-CoA in the cytosol. 4-methyl-2-oxopentanoate:NAD+ oxidoreductase (CoA-mehtylpropanoylating) (EC 1.2.1.25), encoded by EABAIN_00235 and EABAIN_00240.
- NAD + CoA + 3MOP -> CO2 + NADH + 2-Methylbutyryl-CoA in the cytosol. (S)-3-methyl-2-oxopentanoate:NAD+ 2-oxidoreductase (CoA-methylbutanoylating) (EC 1.2.1.25), encoded by EABAIN_00235 and EABAIN_00240.

Genes: EABAIN_04440, EABAIN_04445, EABAIN_06490, EABAIN_00235, EABAIN_00240